Transport reactions in Homo sapiens (part 4 of 21)
Subsystem of blankName (saracardoso/Metabolic_Models), a genome-scale metabolic model of Homo sapiens. It holds 4034 reactions and 586 genes.

497. MAR05924
   alanine [cytosol] + arginine [extracellular] -> alanine [extracellular] + arginine [cytosol]
   Genes: SLC7A9 and SLC7A6 and SLC3A1
   Evidence: PMID 14770309, 14770310

498. MAR05834
   alanine [extracellular] + Na+ [extracellular] + ornithine [cytosol] -> alanine [cytosol] + Na+ [cytosol] + ornithine [extracellular]
   Genes: SLC7A6
   Evidence: PMID 14770309, 14770310

499. MAR05940
   alanine [cytosol] + ornithine [extracellular] -> alanine [extracellular] + ornithine [cytosol]
   Genes: SLC7A9 and SLC7A6 and SLC3A1
   Evidence: PMID 14770309, 14770310

500. MAR05835
   alanine [extracellular] + histidine [cytosol] + Na+ [extracellular] -> alanine [cytosol] + histidine [extracellular] + Na+ [cytosol]
   Genes: SLC7A6
   Evidence: PMID 14770309, 14770310

501. MAR05956
   alanine [cytosol] + histidine [extracellular] -> alanine [extracellular] + histidine [cytosol]
   Genes: SLC7A9 and SLC7A6 and SLC3A1
   Evidence: PMID 14770309, 14770310

502. MAR05836
   alanine [extracellular] + citrulline [cytosol] + Na+ [extracellular] -> alanine [cytosol] + citrulline [extracellular] + Na+ [cytosol]
   Genes: SLC7A6
   Evidence: PMID 14770309, 14770310

503. MAR05972
   alanine [cytosol] + citrulline [extracellular] -> alanine [extracellular] + citrulline [cytosol]
   Genes: SLC7A9 and SLC7A6 and SLC3A1
   Evidence: PMID 14770309, 14770310

504. MAR06372
   alanine [extracellular] + H+ [extracellular] -> alanine [cytosol] + H+ [cytosol]
   Genes: SLC36A1 or SLC36A4 or SLC36A3 or SLC36A2
   Evidence: PMID 12748860

505. MAR05113
   alanine [cytosol] -> alanine [mitochondria]
   Genes: SFXN1
   Evidence: PMID 30442778

506. MAR04790
   alanine [cytosol] -> alanine [peroxisome] Closed in the default model.

507. L-Alanine Reversible Transport via Proton Symport, Lysosomal
   alanine [lysosome] + H+ [lysosome] <-> alanine [cytosol] + H+ [cytosol]
   Genes: SLC36A1
   Evidence: PMID 11390972, 11959859

508. Transport of L-Cystine in Exchange of L-Alanine by B0, +At Transporter
   alanine [cytosol] + cystine [extracellular] -> alanine [extracellular] + cystine [cytosol]
   Genes: SLC7A9 and SLC3A1
   Evidence: PMID 10958334, 19184091, 18195088, 11546643 Closed in the default model.

509. MAR09605
   alanine [extracellular] + H+ [cytosol] + Na+ [extracellular] -> alanine [cytosol] + H+ [extracellular] + Na+ [cytosol]
   Genes: SLC38A5

510. Transport of Alanine by Y+Lat1 Or Y+Lat2 with Symporter of H
   alanine [extracellular] + arginine [cytosol] + H+ [extracellular] -> alanine [cytosol] + arginine [extracellular] + H+ [cytosol]
   Genes: (SLC7A6 and SLC3A2) or (SLC7A7 and SLC3A2)
   Evidence: PMID 11546643, 18195088

511. MAR05068
   arginine [extracellular] -> arginine [cytosol]
   Genes: SLC7A2 or SLC38A4 or SLC7A1 or SLC7A3
   Evidence: PMID 17466261, 7718542, 10049700, 10072483, 10391915, 10574970, 11004451, 11311135, 11389679, 11557028, 11564694, 11742812, 11827462, 12117417, 12824232, 14574404, 14770310, 7690540, 9751058, 9759917, 12883891, 16288981, 1904693, 4424190, 6432599, 9868191, 15465786, 16082501 Closed in the default model.

512. MAR05578
   arginine [cytosol] + lysine [extracellular] <-> arginine [extracellular] + lysine [cytosol]
   Genes: SLC7A6 or SLC7A5 or SLC3A2
   Evidence: PMID 14770309, 14770310

513. MAR05582
   arginine [cytosol] + ornithine [extracellular] <-> arginine [extracellular] + ornithine [cytosol]
   Genes: SLC7A6 or SLC7A5
   Evidence: PMID 14770309, 14770310

514. MAR05583
   arginine [cytosol] + histidine [extracellular] <-> arginine [extracellular] + histidine [cytosol]
   Genes: SLC7A6 or SLC7A5
   Evidence: PMID 14770309, 14770310

515. MAR05584
   arginine [cytosol] + citrulline [extracellular] <-> arginine [extracellular] + citrulline [cytosol]
   Genes: SLC7A6 or SLC7A5
   Evidence: PMID 14770309, 14770310

516. MAR05923
   arginine [extracellular] + glycine [cytosol] -> arginine [cytosol] + glycine [extracellular]
   Genes: SLC7A9 and SLC7A6 and SLC3A1
   Evidence: PMID 14770309, 14770310

517. MAR05828
   arginine [cytosol] + glycine [extracellular] + Na+ [extracellular] -> arginine [extracellular] + glycine [cytosol] + Na+ [cytosol]
   Genes: SLC7A6
   Evidence: PMID 14770309, 14770310

518. MAR05925
   arginine [extracellular] + glutamine [cytosol] -> arginine [cytosol] + glutamine [extracellular]
   Genes: SLC7A9 and SLC7A6 and SLC3A1
   Evidence: PMID 14770309, 14770310

519. MAR05838
   arginine [cytosol] + glutamine [extracellular] + Na+ [extracellular] -> arginine [extracellular] + glutamine [cytosol] + Na+ [cytosol]
   Genes: SLC7A6
   Evidence: PMID 14770309, 14770310

520. MAR05926
   arginine [extracellular] + serine [cytosol] -> arginine [cytosol] + serine [extracellular]
   Genes: SLC7A9 and SLC7A6 and SLC3A1
   Evidence: PMID 14770309, 14770310

521. MAR05843
   arginine [cytosol] + Na+ [extracellular] + serine [extracellular] -> arginine [extracellular] + Na+ [cytosol] + serine [cytosol]
   Genes: SLC7A6
   Evidence: PMID 14770309, 14770310

522. MAR05927
   arginine [extracellular] + methionine [cytosol] -> arginine [cytosol] + methionine [extracellular]
   Genes: SLC7A9 and SLC7A6 and SLC3A1
   Evidence: PMID 14770309, 14770310

523. MAR05848
   arginine [cytosol] + methionine [extracellular] + Na+ [extracellular] -> arginine [extracellular] + methionine [cytosol] + Na+ [cytosol]
   Genes: SLC7A6
   Evidence: PMID 14770309, 14770310

524. MAR05928
   arginine [extracellular] + tryptophan [cytosol] -> arginine [cytosol] + tryptophan [extracellular]
   Genes: SLC7A9 and SLC7A6 and SLC3A1
   Evidence: PMID 14770309, 14770310

525. MAR05853
   arginine [cytosol] + Na+ [extracellular] + tryptophan [extracellular] -> arginine [extracellular] + Na+ [cytosol] + tryptophan [cytosol]
   Genes: SLC7A6
   Evidence: PMID 14770309, 14770310

526. MAR05929
   arginine [extracellular] + phenylalanine [cytosol] -> arginine [cytosol] + phenylalanine [extracellular]
   Genes: SLC7A9 and SLC7A6 and SLC3A1
   Evidence: PMID 14770309, 14770310

527. MAR05858
   arginine [cytosol] + Na+ [extracellular] + phenylalanine [extracellular] -> arginine [extracellular] + Na+ [cytosol] + phenylalanine [cytosol]
   Genes: SLC7A6
   Evidence: PMID 14770309, 14770310

528. MAR05930
   arginine [extracellular] + tyrosine [cytosol] -> arginine [cytosol] + tyrosine [extracellular]
   Genes: SLC7A9 and SLC7A6 and SLC3A1
   Evidence: PMID 14770309, 14770310

529. MAR05863
   arginine [cytosol] + Na+ [extracellular] + tyrosine [extracellular] -> arginine [extracellular] + Na+ [cytosol] + tyrosine [cytosol]
   Genes: SLC7A6
   Evidence: PMID 14770309, 14770310

530. MAR05931
   arginine [extracellular] + cysteine [cytosol] -> arginine [cytosol] + cysteine [extracellular]
   Genes: SLC7A9 and SLC7A6 and SLC3A1
   Evidence: PMID 14770309, 14770310

531. MAR05868
   arginine [cytosol] + cysteine [extracellular] + Na+ [extracellular] -> arginine [extracellular] + cysteine [cytosol] + Na+ [cytosol]
   Genes: SLC7A6
   Evidence: PMID 14770309, 14770310

532. MAR05932
   arginine [extracellular] + leucine [cytosol] -> arginine [cytosol] + leucine [extracellular]
   Genes: SLC7A9 and SLC7A6 and SLC3A1
   Evidence: PMID 14770309, 14770310

533. MAR05873
   arginine [cytosol] + leucine [extracellular] + Na+ [extracellular] -> arginine [extracellular] + leucine [cytosol] + Na+ [cytosol]
   Genes: SLC7A6 or SLC7A7 or SLC3A2
   Evidence: PMID 14770309, 14770310 Closed in the default model.

534. MAR05933
   arginine [extracellular] + proline [cytosol] -> arginine [cytosol] + proline [extracellular]
   Genes: SLC7A9 and SLC7A6 and SLC3A1
   Evidence: PMID 14770309, 14770310

535. MAR05878
   arginine [cytosol] + Na+ [extracellular] + proline [extracellular] -> arginine [extracellular] + Na+ [cytosol] + proline [cytosol]
   Genes: SLC7A6
   Evidence: PMID 14770309, 14770310

536. MAR05934
   arginine [extracellular] + asparagine [cytosol] -> arginine [cytosol] + asparagine [extracellular]
   Genes: SLC7A9 and SLC7A6 and SLC3A1
   Evidence: PMID 14770309, 14770310

537. MAR05883
   arginine [cytosol] + asparagine [extracellular] + Na+ [extracellular] -> arginine [extracellular] + asparagine [cytosol] + Na+ [cytosol]
   Genes: SLC7A6
   Evidence: PMID 14770309, 14770310

538. MAR05935
   arginine [extracellular] + valine [cytosol] -> arginine [cytosol] + valine [extracellular]
   Genes: SLC7A9 and SLC7A6 and SLC3A1
   Evidence: PMID 14770309, 14770310

539. MAR05888
   arginine [cytosol] + Na+ [extracellular] + valine [extracellular] -> arginine [extracellular] + Na+ [cytosol] + valine [cytosol]
   Genes: SLC7A6
   Evidence: PMID 14770309, 14770310

540. MAR05936
   arginine [extracellular] + threonine [cytosol] -> arginine [cytosol] + threonine [extracellular]
   Genes: SLC7A9 and SLC7A6 and SLC3A1
   Evidence: PMID 14770309, 14770310

541. MAR05893
   arginine [cytosol] + Na+ [extracellular] + threonine [extracellular] -> arginine [extracellular] + Na+ [cytosol] + threonine [cytosol]
   Genes: SLC7A6
   Evidence: PMID 14770309, 14770310

542. MAR05937
   arginine [extracellular] + homoserine [cytosol] -> arginine [cytosol] + homoserine [extracellular]
   Genes: SLC7A9 and SLC7A6 and SLC3A1
   Evidence: PMID 14770309, 14770310

543. MAR05898
   arginine [cytosol] + homoserine [extracellular] + Na+ [extracellular] -> arginine [extracellular] + homoserine [cytosol] + Na+ [cytosol]
   Genes: SLC7A6
   Evidence: PMID 14770309, 14770310

544. MAR05938
   arginine [extracellular] + isoleucine [cytosol] -> arginine [cytosol] + isoleucine [extracellular]
   Genes: SLC7A9 and SLC7A6 and SLC3A1
   Evidence: PMID 14770309, 14770310

545. MAR05903
   arginine [cytosol] + isoleucine [extracellular] + Na+ [extracellular] -> arginine [extracellular] + isoleucine [cytosol] + Na+ [cytosol]
   Genes: SLC7A6
   Evidence: PMID 14770309, 14770310

546. MAR08629
   arginine [extracellular] + Na+ [extracellular] -> arginine [cytosol] + Na+ [cytosol]
   Genes: SLC6A14 Closed in the default model.

547. MAR06299
   arginine [cytosol] + lysine [mitochondria] + H+ [inner mitochondria] -> arginine [mitochondria] + H+ [mitochondria] + lysine [cytosol]
   Genes: SLC25A2
   Evidence: PMID 14598172 Closed in the default model.

548. MAR06300
   arginine [mitochondria] + lysine [cytosol] + H+ [inner mitochondria] -> arginine [cytosol] + H+ [mitochondria] + lysine [mitochondria]
   Genes: SLC25A2
   Evidence: PMID 14598172 Closed in the default model.

549. MAR06308
   arginine [cytosol] + ornithine [mitochondria] + H+ [inner mitochondria] -> arginine [mitochondria] + H+ [mitochondria] + ornithine [cytosol]
   Genes: SLC25A15 or SLC25A2
   Evidence: PMID 14598172 Closed in the default model.

550. MAR06307
   arginine [mitochondria] + ornithine [cytosol] + H+ [inner mitochondria] -> arginine [cytosol] + H+ [mitochondria] + ornithine [mitochondria]
   Genes: SLC25A15 or SLC25A2
   Evidence: PMID 14598172 Closed in the default model.

551. MAR06310
   arginine [cytosol] + histidine [mitochondria] + H+ [inner mitochondria] -> arginine [mitochondria] + H+ [mitochondria] + histidine [cytosol]
   Genes: SLC25A2
   Evidence: PMID 14598172 Closed in the default model.

552. MAR06309
   arginine [mitochondria] + H+ [cytosol] + histidine [cytosol] -> arginine [cytosol] + H+ [mitochondria] + histidine [mitochondria]
   Genes: SLC25A2
   Evidence: PMID 14598172 Closed in the default model.

553. MAR06312
   arginine [cytosol] + citrulline [mitochondria] + H+ [inner mitochondria] -> arginine [mitochondria] + citrulline [cytosol] + H+ [mitochondria]
   Genes: SLC25A2
   Evidence: PMID 14598172 Closed in the default model.

554. MAR06311
   arginine [mitochondria] + citrulline [cytosol] + H+ [cytosol] -> arginine [cytosol] + citrulline [mitochondria] + H+ [mitochondria]
   Genes: SLC25A2
   Evidence: PMID 14598172 Closed in the default model.

555. MAR06323
   arginine [cytosol] + H+ [inner mitochondria] -> arginine [mitochondria] + H+ [mitochondria]
   Genes: SLC25A15 or SLC25A2
   Evidence: PMID 14598172, 18406340 Closed in the default model.

556. MAR06324
   arginine [mitochondria] + H+ [cytosol] -> arginine [cytosol] + H+ [mitochondria]
   Genes: SLC25A15 or SLC25A2
   Evidence: PMID 14598172, 8132483 Closed in the default model.

557. Arginine Mitochondrial Transport via Ornithine Carrier, EC 4.3.2.1
   arginine [cytosol] + H+ [mitochondria] -> arginine [mitochondria] + H+ [cytosol]
   Genes: SLC25A15 or SLC25A2
   Evidence: PMID 14598172 Closed in the default model.

558. Transport of Glutamine by Y+Lat1 Or Y+Lat2 with Symporter of H
   arginine [cytosol] + glutamine [extracellular] + H+ [extracellular] -> arginine [extracellular] + glutamine [cytosol] + H+ [cytosol]
   Genes: (SLC7A6 and SLC3A2) or (SLC7A7 and SLC3A2)
   Evidence: PMID 11546643, 18195088

559. MAR09592
   arginine [extracellular] + chloride [extracellular] + 2 Na+ [extracellular] -> arginine [cytosol] + chloride [cytosol] + 2 Na+ [cytosol]
   Genes: SLC6A9 or SLC6A14 Closed in the default model.

560. Transport of L-Histidine by Y+Lat1 Or Y+Lat2 Transporters
   arginine [cytosol] + histidine [extracellular] + Na+ [extracellular] -> arginine [extracellular] + histidine [cytosol] + Na+ [cytosol]
   Genes: (SLC7A6 and SLC3A2) or (SLC7A7 and SLC3A2)
   Evidence: PMID 11546643, 18195088

561. Arginine Transport by B0At3
   arginine [extracellular] + chloride [extracellular] + Na+ [extracellular] -> arginine [cytosol] + chloride [cytosol] + Na+ [cytosol]
   Genes: CLTRN and SLC6A18 Closed in the default model.

562. Transport of Histidine by Y+Lat1 Or Y+Lat2 with Symporter of H
   arginine [cytosol] + H+ [extracellular] + histidine [extracellular] -> arginine [extracellular] + H+ [cytosol] + histidine [cytosol]
   Genes: (SLC7A6 and SLC3A2) or (SLC7A7 and SLC3A2)
   Evidence: PMID 11546643, 18195088

563. Putrescine Export via Putrescine/Arginine Exchanger, EC 3.6.3.44
   arginine [extracellular] + putrescine [cytosol] -> arginine [cytosol] + putrescine [extracellular]
   Genes: SLC7A7 and SLC3A2

564. Transport of Leucine by Y+Lat1 Or Y+Lat2 with Symporter of H
   arginine [cytosol] + H+ [extracellular] + leucine [extracellular] -> arginine [extracellular] + H+ [cytosol] + leucine [cytosol]
   Genes: (SLC7A6 and SLC3A2) or (SLC7A7 and SLC3A2)
   Evidence: PMID 11546643, 18195088

565. Transport by Y+Lat-2 into Extracellular Space
   arginine [extracellular] + N1-acetylspermidine [cytosol] -> arginine [cytosol] + N1-acetylspermidine [extracellular]
   Genes: SLC7A6 and SLC3A2
   Evidence: PMID 18660501

566. Transport of Methionine by Y+Lat1 Or Y+Lat2 with Symporter of H
   arginine [cytosol] + H+ [extracellular] + methionine [extracellular] -> arginine [extracellular] + H+ [cytosol] + methionine [cytosol]
   Genes: (SLC7A6 and SLC3A2) or (SLC7A7 and SLC3A2)
   Evidence: PMID 11546643, 18195088

567. MAR05073
   methionine [cytosol] -> methionine [extracellular]
   Genes: (SLC7A8 and SLC3A2) or SLC7A2 or SLC7A5 or SLC36A1 or SLC7A1 or SLC43A1 or SLC7A7 or SLC7A3 or SLC43A2
   Evidence: PMID 12930836, 16288981, 911815, 10049700, 10574970, 11389679, 11557028, 11564694, 12824232, 14574404 Closed in the default model.

568. MAR05324
   methionine [extracellular] + Na+ [extracellular] -> methionine [cytosol] + Na+ [cytosol]
   Genes: SLC6A15 or SLC38A1 or SLC38A2 or SLC38A4 or SLC6A19 or SLC22A5 or SLC6A14
   Evidence: PMID 12845534 Closed in the default model.

569. MAR05461
   glycine [cytosol] + methionine [extracellular] <-> glycine [extracellular] + methionine [cytosol]
   Genes: SLC7A5
   Evidence: PMID 14770309, 14770310

570. MAR05076
   glycine [extracellular] -> glycine [cytosol]
   Genes: (SLC7A8 and SLC3A2) or SLC7A2 or SLC7A5 or SLC36A1 or SLC7A10 or SLC7A1 or SLC43A1 or SLC7A7 or SLC6A18 or SLC7A3 or SLC43A2
   Evidence: PMID 12930836, 16288981, 911815, 10049700, 10574970, 11389679, 11557028, 11564694, 12824232, 14574404 Closed in the default model.

571. MAR05459
   glutamine [cytosol] + glycine [extracellular] <-> glutamine [extracellular] + glycine [cytosol]
   Genes: SLC7A5
   Evidence: PMID 14770309, 14770310

572. MAR05308
   glutamine [extracellular] + Na+ [extracellular] -> glutamine [cytosol] + Na+ [cytosol]
   Genes: SLC6A15 or SLC1A5 or SLC38A1 or SLC38A2 or SLC38A4 or SLC6A19 or SLC6A14
   Evidence: PMID 12845534, 10823827, 11452978, 15632147 Closed in the default model.

573. MAR05078
   glutamine [cytosol] -> glutamine [extracellular]
   Genes: (SLC7A8 and SLC3A2) or SLC7A2 or SLC7A5 or SLC36A1 or SLC7A1 or SLC43A1 or SLC7A7 or SLC7A3 or SLC43A2
   Evidence: PMID 12930836, 16288981, 911815, 10049700, 10574970, 11389679, 11557028, 11564694, 12824232, 14574404 Closed in the default model.

574. MAR05310
   glutamine [extracellular] + H+ [cytosol] + 2 Na+ [extracellular] -> glutamine [cytosol] + H+ [extracellular] + 2 Na+ [cytosol]
   Genes: SLC38A5 or SLC38A3

575. MAR05487
   glutamine [cytosol] + serine [extracellular] <-> glutamine [extracellular] + serine [cytosol]
   Genes: SLC7A5 or SLC7A10 or SLC3A2
   Evidence: PMID 14770309, 14770310

576. MAR05488
   glutamine [cytosol] + methionine [extracellular] <-> glutamine [extracellular] + methionine [cytosol]
   Genes: SLC7A5
   Evidence: PMID 14770309, 14770310

577. MAR05489
   glutamine [cytosol] + tryptophan [extracellular] <-> glutamine [extracellular] + tryptophan [cytosol]
   Genes: SLC7A5
   Evidence: PMID 14770309, 14770310

578. MAR05490
   glutamine [cytosol] + phenylalanine [extracellular] <-> glutamine [extracellular] + phenylalanine [cytosol]
   Genes: SLC7A5
   Evidence: PMID 14770309, 14770310

579. MAR05491
   glutamine [cytosol] + tyrosine [extracellular] <-> glutamine [extracellular] + tyrosine [cytosol]
   Genes: SLC7A5
   Evidence: PMID 14770309, 14770310

580. MAR05492
   cysteine [cytosol] + glutamine [extracellular] <-> cysteine [extracellular] + glutamine [cytosol]
   Genes: (SLC7A10 and SLC3A2) or (SLC7A5 and SLC3A2)
   Evidence: PMID 14770309, 14770310

581. MAR05084
   cysteine [extracellular] -> cysteine [cytosol]
   Genes: (SLC7A8 and SLC3A2) or SLC7A2 or SLC7A5 or SLC36A1 or SLC7A10 or SLC7A1 or SLC43A1 or SLC7A7 or SLC7A3 or SLC43A2
   Evidence: PMID 12930836, 16288981, 911815, 10049700, 10574970, 11389679, 11557028, 11564694, 12824232, 14574404 Closed in the default model.

582. MAR05465
   cysteine [cytosol] + glycine [extracellular] <-> cysteine [extracellular] + glycine [cytosol]
   Genes: (SLC7A8 and SLC3A2) or SLC7A5
   Evidence: PMID 14770309, 14770310

583. MAR05504
   cysteine [cytosol] + serine [extracellular] <-> cysteine [extracellular] + serine [cytosol]
   Genes: SLC7A5
   Evidence: PMID 14770309, 14770310

584. MAR05515
   cysteine [cytosol] + methionine [extracellular] <-> cysteine [extracellular] + methionine [cytosol]
   Genes: SLC7A5
   Evidence: PMID 14770309, 14770310

585. MAR05525
   cysteine [cytosol] + tryptophan [extracellular] <-> cysteine [extracellular] + tryptophan [cytosol]
   Genes: SLC7A5
   Evidence: PMID 14770309, 14770310

586. MAR05542
   cysteine [cytosol] + tyrosine [extracellular] <-> cysteine [extracellular] + tyrosine [cytosol]
   Genes: SLC7A5
   Evidence: PMID 14770309, 14770310

587. MAR05550
   cysteine [extracellular] + leucine [cytosol] -> cysteine [cytosol] + leucine [extracellular]
   Genes: SLC7A9 and SLC3A1
   Evidence: PMID 14770309, 14770310 Closed in the default model.

588. MAR05534
   cysteine [cytosol] + phenylalanine [extracellular] -> cysteine [extracellular] + phenylalanine [cytosol]
   Genes: SLC7A5 or ABCA1
   Evidence: PMID 14770309, 14770310 Closed in the default model.

589. MAR05551
   cysteine [cytosol] + proline [extracellular] <-> cysteine [extracellular] + proline [cytosol]
   Genes: SLC7A5
   Evidence: PMID 14770309, 14770310

590. MAR05552
   asparagine [cytosol] + cysteine [extracellular] <-> asparagine [extracellular] + cysteine [cytosol]
   Genes: SLC7A5
   Evidence: PMID 14770309, 14770310

591. MAR05088
   asparagine [extracellular] -> asparagine [cytosol]
   Genes: (SLC7A8 and SLC3A2) or SLC7A2 or SLC7A5 or SLC36A1 or SLC7A1 or SLC43A1 or SLC7A7 or SLC7A3 or SLC43A2
   Evidence: PMID 12930836, 16288981, 911815, 10049700, 10574970, 11389679, 11557028, 11564694, 12824232, 14574404 Closed in the default model.

592. MAR05468
   asparagine [cytosol] + glycine [extracellular] <-> asparagine [extracellular] + glycine [cytosol]
   Genes: SLC7A5
   Evidence: PMID 14770309, 14770310

593. MAR05311
   asparagine [extracellular] + Na+ [extracellular] -> asparagine [cytosol] + Na+ [cytosol]
   Genes: SLC6A15 or SLC38A1 or SLC38A2 or SLC38A4 or SLC6A14
   Evidence: PMID 12845534, 10823827, 11452978, 15632147 Closed in the default model.

594. MAR05495
   asparagine [cytosol] + glutamine [extracellular] <-> asparagine [extracellular] + glutamine [cytosol]
   Genes: SLC7A5
   Evidence: PMID 14770309, 14770310

595. MAR05313
   asparagine [extracellular] + H+ [cytosol] + 2 Na+ [extracellular] -> asparagine [cytosol] + H+ [extracellular] + 2 Na+ [cytosol]
   Genes: SLC38A5 or SLC38A3

596. MAR05507
   asparagine [cytosol] + serine [extracellular] <-> asparagine [extracellular] + serine [cytosol]
   Genes: SLC7A5
   Evidence: PMID 14770309, 14770310

597. MAR05518
   asparagine [cytosol] + methionine [extracellular] <-> asparagine [extracellular] + methionine [cytosol]
   Genes: SLC7A5
   Evidence: PMID 14770309, 14770310

598. MAR05545
   asparagine [cytosol] + tyrosine [extracellular] <-> asparagine [extracellular] + tyrosine [cytosol]
   Genes: SLC7A5
   Evidence: PMID 14770309, 14770310

599. MAR05558
   asparagine [cytosol] + leucine [extracellular] <-> asparagine [extracellular] + leucine [cytosol]
   Genes: SLC7A5
   Evidence: PMID 14770309, 14770310

600. MAR05563
   asparagine [cytosol] + proline [extracellular] <-> asparagine [extracellular] + proline [cytosol]
   Genes: SLC7A5
   Evidence: PMID 14770309, 14770310

601. MAR05568
   asparagine [cytosol] + valine [extracellular] <-> asparagine [extracellular] + valine [cytosol]
   Genes: SLC7A5
   Evidence: PMID 14770309, 14770310

602. MAR05569
   asparagine [cytosol] + threonine [extracellular] <-> asparagine [extracellular] + threonine [cytosol]
   Genes: SLC7A5
   Evidence: PMID 14770309, 14770310

603. MAR05570
   asparagine [cytosol] + homoserine [extracellular] <-> asparagine [extracellular] + homoserine [cytosol]
   Genes: SLC7A5
   Evidence: PMID 14770309, 14770310

604. MAR05571
   asparagine [cytosol] + isoleucine [extracellular] <-> asparagine [extracellular] + isoleucine [cytosol]
   Genes: SLC7A5
   Evidence: PMID 14770309, 14770310

605. MAR05752
   asparagine [extracellular] + glycine [cytosol] + Na+ [extracellular] -> asparagine [cytosol] + glycine [extracellular] + Na+ [cytosol]
   Genes: SLC7A6
   Evidence: PMID 14770309, 14770310

606. MAR05528
   asparagine [cytosol] + tryptophan [extracellular] -> asparagine [extracellular] + tryptophan [cytosol]
   Genes: SLC7A5 or ABCA1
   Evidence: PMID 14770309, 14770310 Closed in the default model.

607. MAR05754
   asparagine [extracellular] + glutamine [cytosol] + Na+ [extracellular] -> asparagine [cytosol] + glutamine [extracellular] + Na+ [cytosol]
   Genes: SLC7A6 or SLC1A5
   Evidence: PMID 14770309, 14770310

608. MAR05537
   asparagine [cytosol] + phenylalanine [extracellular] -> asparagine [extracellular] + phenylalanine [cytosol]
   Genes: SLC7A5 or ABCA1
   Evidence: PMID 14770309, 14770310 Closed in the default model.

609. MAR05755
   asparagine [extracellular] + Na+ [extracellular] + serine [cytosol] -> asparagine [cytosol] + Na+ [cytosol] + serine [extracellular]
   Genes: SLC7A6 or SLC1A5
   Evidence: PMID 14770309, 14770310

610. MAR05597
   asparagine [cytosol] + glycine [extracellular] + Na+ [extracellular] -> asparagine [extracellular] + glycine [cytosol] + Na+ [cytosol]
   Genes: SLC7A6 or SLC7A5
   Evidence: PMID 14770309, 14770310

611. MAR05756
   asparagine [extracellular] + methionine [cytosol] + Na+ [extracellular] -> asparagine [cytosol] + methionine [extracellular] + Na+ [cytosol]
   Genes: SLC7A6
   Evidence: PMID 14770309, 14770310

612. MAR05627
   asparagine [cytosol] + glutamine [extracellular] + Na+ [extracellular] -> asparagine [extracellular] + glutamine [cytosol] + Na+ [cytosol]
   Genes: SLC7A6 or SLC1A5
   Evidence: PMID 14770309, 14770310

613. MAR05757
   asparagine [extracellular] + Na+ [extracellular] + tryptophan [cytosol] -> asparagine [cytosol] + Na+ [cytosol] + tryptophan [extracellular]
   Genes: SLC7A6
   Evidence: PMID 14770309, 14770310

614. MAR05642
   asparagine [cytosol] + Na+ [extracellular] + serine [extracellular] -> asparagine [extracellular] + Na+ [cytosol] + serine [cytosol]
   Genes: SLC7A6 or SLC1A5
   Evidence: PMID 14770309, 14770310

615. MAR05758
   asparagine [extracellular] + Na+ [extracellular] + phenylalanine [cytosol] -> asparagine [cytosol] + Na+ [cytosol] + phenylalanine [extracellular]
   Genes: SLC7A6
   Evidence: PMID 14770309, 14770310

616. MAR05657
   asparagine [cytosol] + methionine [extracellular] + Na+ [extracellular] -> asparagine [extracellular] + methionine [cytosol] + Na+ [cytosol]
   Genes: SLC7A6 or SLC7A5
   Evidence: PMID 14770309, 14770310

617. MAR05759
   asparagine [extracellular] + Na+ [extracellular] + tyrosine [cytosol] -> asparagine [cytosol] + Na+ [cytosol] + tyrosine [extracellular]
   Genes: SLC7A6
   Evidence: PMID 14770309, 14770310

618. MAR05672
   asparagine [cytosol] + Na+ [extracellular] + tryptophan [extracellular] -> asparagine [extracellular] + Na+ [cytosol] + tryptophan [cytosol]
   Genes: SLC7A6 or SLC7A5
   Evidence: PMID 14770309, 14770310

619. MAR05760
   asparagine [extracellular] + cysteine [cytosol] + Na+ [extracellular] -> asparagine [cytosol] + cysteine [extracellular] + Na+ [cytosol]
   Genes: SLC7A6 or SLC1A5
   Evidence: PMID 14770309, 14770310

620. MAR05687
   asparagine [cytosol] + Na+ [extracellular] + phenylalanine [extracellular] -> asparagine [extracellular] + Na+ [cytosol] + phenylalanine [cytosol]
   Genes: SLC7A6
   Evidence: PMID 14770309, 14770310

621. MAR05761
   asparagine [extracellular] + leucine [cytosol] + Na+ [extracellular] -> asparagine [cytosol] + leucine [extracellular] + Na+ [cytosol]
   Genes: SLC7A6
   Evidence: PMID 14770309, 14770310

622. MAR05702
   asparagine [cytosol] + Na+ [extracellular] + tyrosine [extracellular] -> asparagine [extracellular] + Na+ [cytosol] + tyrosine [cytosol]
   Genes: SLC7A6
   Evidence: PMID 14770309, 14770310

623. MAR05762
   asparagine [extracellular] + Na+ [extracellular] + proline [cytosol] -> asparagine [cytosol] + Na+ [cytosol] + proline [extracellular]
   Genes: SLC7A6
   Evidence: PMID 14770309, 14770310

624. MAR05717
   asparagine [cytosol] + cysteine [extracellular] + Na+ [extracellular] -> asparagine [extracellular] + cysteine [cytosol] + Na+ [cytosol]
   Genes: SLC7A6 or SLC1A5 or SLC1A4
   Evidence: PMID 14770309, 14770310

625. MAR05763
   asparagine [extracellular] + Na+ [extracellular] + valine [cytosol] -> asparagine [cytosol] + Na+ [cytosol] + valine [extracellular]
   Genes: SLC7A6
   Evidence: PMID 14770309, 14770310

626. MAR05732
   asparagine [cytosol] + leucine [extracellular] + Na+ [extracellular] -> asparagine [extracellular] + leucine [cytosol] + Na+ [cytosol]
   Genes: SLC7A6
   Evidence: PMID 14770309, 14770310

627. MAR05764
   asparagine [extracellular] + Na+ [extracellular] + threonine [cytosol] -> asparagine [cytosol] + Na+ [cytosol] + threonine [extracellular]
   Genes: SLC7A6 or SLC1A5
   Evidence: PMID 14770309, 14770310

628. MAR05747
   asparagine [cytosol] + Na+ [extracellular] + proline [extracellular] -> asparagine [extracellular] + Na+ [cytosol] + proline [cytosol]
   Genes: SLC7A6
   Evidence: PMID 14770309, 14770310

629. MAR05765
   asparagine [extracellular] + homoserine [cytosol] + Na+ [extracellular] -> asparagine [cytosol] + homoserine [extracellular] + Na+ [cytosol]
   Genes: SLC7A6
   Evidence: PMID 14770309, 14770310

630. MAR05778
   asparagine [cytosol] + Na+ [extracellular] + valine [extracellular] -> asparagine [extracellular] + Na+ [cytosol] + valine [cytosol]
   Genes: SLC7A6
   Evidence: PMID 14770309, 14770310

631. MAR05766
   asparagine [extracellular] + isoleucine [cytosol] + Na+ [extracellular] -> asparagine [cytosol] + isoleucine [extracellular] + Na+ [cytosol]
   Genes: SLC7A6
   Evidence: PMID 14770309, 14770310

632. MAR05793
   asparagine [cytosol] + Na+ [extracellular] + threonine [extracellular] -> asparagine [extracellular] + Na+ [cytosol] + threonine [cytosol]
   Genes: SLC7A6 or SLC1A5
   Evidence: PMID 14770309, 14770310

633. MAR05882
   asparagine [extracellular] + lysine [cytosol] + Na+ [extracellular] -> asparagine [cytosol] + lysine [extracellular] + Na+ [cytosol]
   Genes: SLC7A6
   Evidence: PMID 14770309, 14770310

634. MAR05808
   asparagine [cytosol] + homoserine [extracellular] + Na+ [extracellular] -> asparagine [extracellular] + homoserine [cytosol] + Na+ [cytosol]
   Genes: SLC7A6
   Evidence: PMID 14770309, 14770310

635. MAR05884
   asparagine [extracellular] + Na+ [extracellular] + ornithine [cytosol] -> asparagine [cytosol] + Na+ [cytosol] + ornithine [extracellular]
   Genes: SLC7A6
   Evidence: PMID 14770309, 14770310

636. MAR05823
   asparagine [cytosol] + isoleucine [extracellular] + Na+ [extracellular] -> asparagine [extracellular] + isoleucine [cytosol] + Na+ [cytosol]
   Genes: SLC7A6
   Evidence: PMID 14770309, 14770310

637. MAR05885
   asparagine [extracellular] + histidine [cytosol] + Na+ [extracellular] -> asparagine [cytosol] + histidine [extracellular] + Na+ [cytosol]
   Genes: SLC7A6
   Evidence: PMID 14770309, 14770310

638. MAR05918
   asparagine [cytosol] + lysine [extracellular] -> asparagine [extracellular] + lysine [cytosol]
   Genes: SLC7A9 and SLC7A6 and SLC3A1
   Evidence: PMID 14770309, 14770310

639. MAR05886
   asparagine [extracellular] + citrulline [cytosol] + Na+ [extracellular] -> asparagine [cytosol] + citrulline [extracellular] + Na+ [cytosol]
   Genes: SLC7A6
   Evidence: PMID 14770309, 14770310

640. MAR05950
   asparagine [cytosol] + ornithine [extracellular] -> asparagine [extracellular] + ornithine [cytosol]
   Genes: SLC7A9 and SLC7A6 and SLC3A1
   Evidence: PMID 14770309, 14770310

641. MAR06382
   asparagine [extracellular] + H+ [cytosol] + Na+ [extracellular] -> asparagine [cytosol] + H+ [extracellular] + Na+ [cytosol]
   Genes: SLC38A5 or SLC38A1 or SLC38A2 or SLC38A4 or SLC6A14
   Evidence: PMID 12845534 Closed in the default model.

642. MAR05966
   asparagine [cytosol] + histidine [extracellular] -> asparagine [extracellular] + histidine [cytosol]
   Genes: SLC7A9 and SLC7A6 and SLC3A1
   Evidence: PMID 14770309, 14770310

643. Transport of L-Asparagine by Atb0 Transporter
   asparagine [extracellular] + chloride [extracellular] + 2 Na+ [extracellular] -> asparagine [cytosol] + chloride [cytosol] + 2 Na+ [cytosol]
   Genes: SLC6A14
   Evidence: PMID 18195088 Closed in the default model.

644. MAR05982
   asparagine [cytosol] + citrulline [extracellular] -> asparagine [extracellular] + citrulline [cytosol]
   Genes: SLC7A9 and SLC7A6 and SLC3A1
   Evidence: PMID 14770309, 14770310

645. Asparagine Transport by B0At3
   asparagine [extracellular] + chloride [extracellular] + Na+ [extracellular] -> asparagine [cytosol] + chloride [cytosol] + Na+ [cytosol]
   Genes: CLTRN and SLC6A18 Closed in the default model.

646. MAR05096
   asparagine [cytosol] -> asparagine [mitochondria]
   Evidence: PMID 11452978 Closed in the default model.

647. MAR04849
   citrulline [cytosol] -> citrulline [extracellular]
   Genes: SLC7A2
   Evidence: PMID 14770310, 11004451, 15465786, 16082501, 17466261, 7718542, 10049700, 10072483, 10391915, 10574970, 11311135, 11389679, 11557028, 11564694, 11742812, 11827462, 12117417, 12824232, 14574404, 7690540, 9751058, 9759917, 12883891, 16288981, 1904693, 4424190, 6432599, 9868191 Closed in the default model.

648. MAR04995
   citrulline [extracellular] + H+ [extracellular] + ornithine [cytosol] -> citrulline [cytosol] + H+ [cytosol] + ornithine [extracellular]
   Evidence: PMID 14770309, 14770310 Closed in the default model.

649. MAR05581
   citrulline [cytosol] + lysine [extracellular] <-> citrulline [extracellular] + lysine [cytosol]
   Genes: SLC7A6 or SLC7A5
   Evidence: PMID 14770309, 14770310

650. MAR05586
   citrulline [cytosol] + histidine [extracellular] <-> citrulline [extracellular] + histidine [cytosol]
   Genes: SLC7A6 or SLC7A5
   Evidence: PMID 14770309, 14770310

651. MAR05971
   citrulline [extracellular] + glycine [cytosol] -> citrulline [cytosol] + glycine [extracellular]
   Genes: SLC7A9 and SLC7A6 and SLC3A1
   Evidence: PMID 14770309, 14770310

652. MAR05831
   citrulline [cytosol] + glycine [extracellular] + Na+ [extracellular] -> citrulline [extracellular] + glycine [cytosol] + Na+ [cytosol]
   Genes: SLC7A6
   Evidence: PMID 14770309, 14770310

653. MAR05973
   citrulline [extracellular] + glutamine [cytosol] -> citrulline [cytosol] + glutamine [extracellular]
   Genes: SLC7A9 and SLC7A6 and SLC3A1
   Evidence: PMID 14770309, 14770310

654. MAR05841
   citrulline [cytosol] + glutamine [extracellular] + Na+ [extracellular] -> citrulline [extracellular] + glutamine [cytosol] + Na+ [cytosol]
   Genes: SLC7A6
   Evidence: PMID 14770309, 14770310

655. MAR05974
   citrulline [extracellular] + serine [cytosol] -> citrulline [cytosol] + serine [extracellular]
   Genes: SLC7A9 and SLC7A6 and SLC3A1
   Evidence: PMID 14770309, 14770310

656. MAR05846
   citrulline [cytosol] + Na+ [extracellular] + serine [extracellular] -> citrulline [extracellular] + Na+ [cytosol] + serine [cytosol]
   Genes: SLC7A6
   Evidence: PMID 14770309, 14770310

657. MAR05975
   citrulline [extracellular] + methionine [cytosol] -> citrulline [cytosol] + methionine [extracellular]
   Genes: SLC7A9 and SLC7A6 and SLC3A1
   Evidence: PMID 14770309, 14770310

658. MAR05851
   citrulline [cytosol] + methionine [extracellular] + Na+ [extracellular] -> citrulline [extracellular] + methionine [cytosol] + Na+ [cytosol]
   Genes: SLC7A6
   Evidence: PMID 14770309, 14770310

659. MAR05976
   citrulline [extracellular] + tryptophan [cytosol] -> citrulline [cytosol] + tryptophan [extracellular]
   Genes: SLC7A9 and SLC7A6 and SLC3A1
   Evidence: PMID 14770309, 14770310

660. MAR05856
   citrulline [cytosol] + Na+ [extracellular] + tryptophan [extracellular] -> citrulline [extracellular] + Na+ [cytosol] + tryptophan [cytosol]
   Genes: SLC7A6
   Evidence: PMID 14770309, 14770310

661. MAR05977
   citrulline [extracellular] + phenylalanine [cytosol] -> citrulline [cytosol] + phenylalanine [extracellular]
   Genes: SLC7A9 and SLC7A6 and SLC3A1
   Evidence: PMID 14770309, 14770310

662. MAR05861
   citrulline [cytosol] + Na+ [extracellular] + phenylalanine [extracellular] -> citrulline [extracellular] + Na+ [cytosol] + phenylalanine [cytosol]
   Genes: SLC7A6
   Evidence: PMID 14770309, 14770310

663. MAR05978
   citrulline [extracellular] + tyrosine [cytosol] -> citrulline [cytosol] + tyrosine [extracellular]
   Genes: SLC7A9 and SLC7A6 and SLC3A1
   Evidence: PMID 14770309, 14770310

664. MAR05866
   citrulline [cytosol] + Na+ [extracellular] + tyrosine [extracellular] -> citrulline [extracellular] + Na+ [cytosol] + tyrosine [cytosol]
   Genes: SLC7A6
   Evidence: PMID 14770309, 14770310

665. MAR05979
   citrulline [extracellular] + cysteine [cytosol] -> citrulline [cytosol] + cysteine [extracellular]
   Genes: SLC7A9 and SLC7A6 and SLC3A1
   Evidence: PMID 14770309, 14770310

666. MAR05871
   citrulline [cytosol] + cysteine [extracellular] + Na+ [extracellular] -> citrulline [extracellular] + cysteine [cytosol] + Na+ [cytosol]
   Genes: SLC7A6
   Evidence: PMID 14770309, 14770310

667. MAR05980
   citrulline [extracellular] + leucine [cytosol] -> citrulline [cytosol] + leucine [extracellular]
   Genes: SLC7A9 and SLC7A6 and SLC3A1
   Evidence: PMID 14770309, 14770310

668. MAR05876
   citrulline [cytosol] + leucine [extracellular] + Na+ [extracellular] -> citrulline [extracellular] + leucine [cytosol] + Na+ [cytosol]
   Genes: SLC7A6
   Evidence: PMID 14770309, 14770310

669. MAR05981
   citrulline [extracellular] + proline [cytosol] -> citrulline [cytosol] + proline [extracellular]
   Genes: SLC7A9 and SLC7A6 and SLC3A1
   Evidence: PMID 14770309, 14770310

670. MAR05881
   citrulline [cytosol] + Na+ [extracellular] + proline [extracellular] -> citrulline [extracellular] + Na+ [cytosol] + proline [cytosol]
   Genes: SLC7A6
   Evidence: PMID 14770309, 14770310

671. MAR05983
   citrulline [extracellular] + valine [cytosol] -> citrulline [cytosol] + valine [extracellular]
   Genes: SLC7A9 and SLC7A6 and SLC3A1
   Evidence: PMID 14770309, 14770310